SRR9274648.asm1 (Gibbons-Lab/2021_microbiome_course_data): ATP-driven transport
Organism: an organism or community that the file does not name
12 reactions and 16 genes.
The model file names no subsystems; reactions are grouped by the subsystem or pathway that their identifiers have in BiGG, VMH, KEGG or MetaCyc, so a group may be only a fragment of its pathway.

1. L-arginine transport via ABC system (ARGabc), EC 3.6.3.21
   L-Arginine [extracellular space] + ATP [cytosol] + H2O [cytosol] -> ADP [cytosol] + L-Arginine [cytosol] + H+ [cytosol] + Phosphate [cytosol]
   Genes: k141_21_98 or k141_21_99 or k141_9_42 or (k141_21_98 and k141_21_99) or (k141_21_96 and k141_21_98 and k141_21_99)
   Rhea 29879, 29880; MetaNetX MNXR95952

2. L-asparagine transport via ABC system (ASNabc)
   L-Asparagine [extracellular space] + ATP [cytosol] + H2O [cytosol] -> ADP [cytosol] + L-Asparagine [cytosol] + H+ [cytosol] + Phosphate [cytosol]
   Genes: k141_21_98 or k141_21_99 or k141_9_42
   MetaNetX MNXR96065

3. Glycine transport via ABC system (GLYabc)
   ATP [cytosol] + Glycine [extracellular space] + H2O [cytosol] -> ADP [cytosol] + Glycine [cytosol] + H+ [cytosol] + Phosphate [cytosol]
   Genes: k141_21_98 or k141_21_99 or k141_9_42
   MetaNetX MNXR100367

4. L-lysine transport via ABC system (LYSabc), EC 3.6.3.21
   ATP [cytosol] + H2O [cytosol] + L-Lysine [extracellular space] -> ADP [cytosol] + H+ [cytosol] + L-Lysine [cytosol] + Phosphate [cytosol]
   Genes: k141_14_50 or k141_21_98 or k141_21_99 or k141_9_42
   Rhea 29887, 29888; MetaNetX MNXR101265

5. NAabc
   ATP [cytosol] + H2O [cytosol] + Sodium [extracellular space] -> ADP [cytosol] + H+ [cytosol] + Sodium [cytosol] + Phosphate [cytosol]
   Genes: k141_19_64 or k141_25_75 or k141_25_86

6. NO3abc
   ATP [cytosol] + H2O [cytosol] + Nitrate [extracellular space] -> ADP [cytosol] + H+ [cytosol] + Nitrate [cytosol] + Phosphate [cytosol]
   Genes: k141_25_209

7. PHEabc
   ATP [cytosol] + H2O [cytosol] + L-Phenylalanine [extracellular space] -> ADP [cytosol] + H+ [cytosol] + L-Phenylalanine [cytosol] + Phosphate [cytosol]
   Genes: k141_21_98 or k141_21_99 or k141_9_42

8. Raffinose transport via ABC system (import) (RAFFabc)
   ATP [cytosol] + H2O [cytosol] + Raffinose [extracellular space] -> ADP [cytosol] + H+ [cytosol] + Phosphate [cytosol] + Raffinose [cytosol]
   Genes: k141_5_15 and k141_5_16
   MetaNetX MNXR103417

9. L-serine transport via ABC system (SERabc)
   ATP [cytosol] + H2O [cytosol] + L-Serine [extracellular space] -> ADP [cytosol] + H+ [cytosol] + Phosphate [cytosol] + L-Serine [cytosol]
   Genes: k141_21_98 or k141_21_99 or k141_9_42
   MetaNetX MNXR104351

10. L-threonine transport via ABC system (THRabc)
   ATP [cytosol] + H2O [cytosol] + L-Threonine [extracellular space] -> ADP [cytosol] + H+ [cytosol] + Phosphate [cytosol] + L-Threonine [cytosol]
   Genes: k141_21_98 or k141_21_99 or k141_9_42 or (k141_14_124 and k141_14_125 and k141_14_126 and k141_14_127 and k141_14_128)
   MetaNetX MNXR104849

11. TRPabc
   ATP [cytosol] + H2O [cytosol] + L-Tryptophan [extracellular space] -> ADP [cytosol] + H+ [cytosol] + Phosphate [cytosol] + L-Tryptophan [cytosol]
   Genes: k141_21_98 or k141_21_99 or k141_9_42

12. TYRabc
   ATP [cytosol] + H2O [cytosol] + L-Tyrosine [extracellular space] -> ADP [cytosol] + H+ [cytosol] + Phosphate [cytosol] + L-Tyrosine [cytosol]
   Genes: k141_21_98 or k141_21_99 or k141_9_42